Gut microbiome atlas model msp_0131: Glutathione metabolism
Organism: Phascolarctobacterium faecium (metagenomic species pangenome msp_0131)
7 reactions.
The model file names no subsystems; reactions are grouped by the subsystem or pathway that their identifiers have in BiGG, VMH, KEGG or MetaCyc, so a group may be only a fragment of its pathway.

1. glutathione:NADP+ oxidoreductase (rxn00086), EC 1.6.4.2, 1.8.1.7
   NADPH + H+ + Oxidized glutathione => NADP + 2 GSH  (cytosol)

2. glutathione hydralase (periplasmic) (rxn00350), EC 2.3.2.2, 3.4.11.4
   H2O + GSH <=> L-Glutamate + Cys-Gly  (cytosol)

3. membrane alanyl aminopeptidase (rxn00650), EC 3.4.11.2, 3.4.11.1, 3.4.11.23, 3.4.13.3
   H2O + Cys-Gly <=> Glycine + L-Cysteine  (cytosol)

4. 5-Oxoproline amidohydrolase (ATP-hydrolysing) (rxn00186), EC 3.5.2.9
   2 H2O + ATP + 5-Oxoproline => ADP + Phosphate + L-Glutamate + H+  (cytosol)

5. S-adenosylmethioninamine:cadaverine 3-aminopropyltransferase (rxn12049), EC 2.5.1.16
   S-Adenosylmethioninamine + Cadaverine => H+ + 5-Methylthioadenosine + Aminopropylcadaverine  (cytosol)

6. 2'-deoxyribonucleoside-diphosphate:tryparedoxin-disulfide (rxn12053), EC 1.17.4.1
   H2O + 2'-Deoxyribonucleoside diphosphate + Tryparedoxin disulfide => 2 H+ + Ribonucleoside diphosphate + Tryparedoxin  (cytosol)

7. 2'-deoxyribonucleoside-diphosphate:trypanothione-disulfide (rxn12054), EC 1.17.4.1
   TSH + Ribonucleoside diphosphate => H2O + TSST + 2'-Deoxyribonucleoside diphosphate  (cytosol)